One subsystem of GCF_964252155.1 (pascalaldo/bigg_models_data), a genome-scale metabolic model of an organism or community that the file does not name: 3 reactions and 1 gene.
The model file names no subsystems; reactions are grouped by the subsystem or pathway that their identifiers have in BiGG, VMH, KEGG or MetaCyc, so a group may be only a fragment of its pathway.

1. Acetyl CoA C acyltransferase  decanoyl CoA, EC 2.3.1.16
   Acetyl-CoA + Decanoyl CoA <-> 3-Oxododecanoyl-CoA + CoA  (cytosol)

2. Acyl CoA dehydrogenase  decanoyl CoA, EC 1.3.99.3
   Decanoyl CoA + NAD+ <-> Trans-Dec-2-enoyl-CoA + H+ + NADH  (cytosol)
   Genes: CLOINNGCF_964252155_14835

3. Acyl-CoA dehydrogenase (hexadecanoyl-CoA)
   NAD+ + Palmitoyl-CoA (n-C16:0CoA) <-> H+ + Trans-Hexadec-2-enoyl-CoA + NADH  (cytosol)
   Genes: CLOINNGCF_964252155_14835

Subsystem: Lipids